Propanoate metabolism in an organism or community that the file does not name
Subsystem of gapfilled_cpd00037_c0 (C-CoMP-STC/GEM-mit1002), a genome-scale metabolic model of an organism or community that the file does not name. It holds 11 reactions and 14 genes.
The model file names no subsystems; reactions are grouped by the subsystem or pathway that their identifiers have in BiGG, VMH, KEGG or MetaCyc, so a group may be only a fragment of its pathway.

reaction | equation | compartment | EC | gene rule | PMID
(2S,3R)-3-hydroxybutane-1,2,3-tricarboxylate pyruvate-lyase (succinate-forming) | Methylisocitrate ⇌ Pyruvate + Succinate | cytosol | 4.1.3.30 | 3023 | -
(S)-2-Methyl-3-oxopropanoyl-CoA:pyruvate carboxyltransferase | Pyruvate + D-methylmalonyl-CoA ⇌ Oxaloacetate + Propionyl-CoA | cytosol | 2.1.3.1 | - | -
propanoyl-CoA:oxaloacetate C-propanoyltransferase (thioester-hydrolysing, 1-carboxyethyl-forming) | H2O + Oxaloacetate + Propionyl-CoA → CoA + H+ + 2-Methylcitrate | cytosol | 2.3.3.5, 4.1.3.31 | 3024 | -
propanoyl-CoA:phosphate propanoyltransferase | Phosphate + Propionyl-CoA ⇌ CoA + Propionyl phosphate | cytosol | 2.3.1.-, 2.3.1.222, 2.3.1.8 | 1421 | -
ATP:propanoate phosphotransferase | ATP + Propionate ⇌ ADP + Propionyl phosphate | cytosol | 2.7.2.1, 2.7.2.15 | - | -
glycerone-phosphate phosphate-lyase (methylglyoxal-forming) | Glycerone-phosphate → Phosphate + 2-Oxopropanal | cytosol | 4.2.3.3 | 458 or 1799 | -
aldose reductase (methylglyoxal) | NADPH + H+ + 2-Oxopropanal ⇌ NADP + Acetol | cytosol | 1.1.1.- | 2377 | -
Propionyladenylate:CoA propionyltransferase | CoA + Propionyladenylate → AMP + H+ + Propionyl-CoA | cytosol | 6.2.1.1, 6.2.1.17 | 3404 | -
Propanoate:CoA ligase (ADP-forming) | ATP + CoA + Propionate → ADP + Phosphate + Propionyl-CoA | cytosol | 6.2.1.13 | 1410 | -
(2S,3R)-3-Hydroxybutane-1,2,3-tricarboxylate hydro-lyase | Methylisocitrate ⇌ H2O + cis-2-Methylaconitate | cytosol | 4.2.1.99 | 362 | -
Propane-1,3-diol:NAD+ 1-oxidoreductase | NADH + H+ + Propanal ⇌ NAD + Optal | cytosol | 1.1.1.1, 1.1.1.202 | 616 or 1394 or 3149 or 358 or 1446 | -